Valine, leucine, and isoleucine metabolism in Escherichia coli KTE144
Subsystem of AGORA2 Escherichia coli KTE144, a genome-scale metabolic model of Escherichia coli KTE144, version 2.01. It holds 32 reactions and 37 genes.

1. acyl-CoA dehydrogenase (Isobutiryl-CoA), EC 1.3.8.1
   2 isobutyryl-CoA(4-) + O2 => 2 2-Methylprop-2-enoyl-CoA + 2 H2O  (cytosol)
   Genes: A1YY_RS22060
   MetaNetX MNXR428

2. (2S)-alpha-Leucine 2,3-aminomutase
   L-leucine <=> (3R)-beta-Leucine  (cytosol)
   Genes: A1YY_RS11900

3. dihydroxy-acid dehydratase (2,3-dihydroxy-3-methylbutanoate), EC 4.2.1.9
   (R)-2,3-Dihydroxy-3-methylbutanoate => 3-methyl-2-oxobutanoate + H2O  (cytosol)
   Genes: 1182724.3.3755.peg
   MetaNetX MNXR68691

4. 3-methyl-2-oxobutanoate synthase, EC 2.3.3.13, 4.1.3.12
   3-Carboxy-3-hydroxy-4-methylpentanoate + CoA + H+ <=> 3-methyl-2-oxobutanoate + Acetyl-CoA + H2O  (cytosol)
   Genes: 1182724.3.4467.peg
   MetaNetX MNXR3135

5. Valine Transaminase, EC 2.6.1.42, 2.6.1.6
   2-Oxoglutarate + L-valine <=> 3-methyl-2-oxobutanoate + L-glutamate  (cytosol)
   Genes: 1182724.3.3754_18.peg
   KEGG R01214; MetaNetX MNXR96230

6. Valine-pyruvate aminotransferase, reversible, EC 2.6.1.66
   Pyruvate + L-valine <=> 3-methyl-2-oxobutanoate + L-alanine  (cytosol)
   Genes: 1182724.3.3546.peg
   MetaNetX MNXR5342

7. Isoleucine Transaminase, EC 2.6.1.42
   2-Oxoglutarate + L-isoleucine <=> 3-methyl-2-oxopentanoate + L-glutamate  (cytosol)
   Genes: 1182724.3.3754_18.peg
   Rhea 24804; KEGG R02199; MetaNetX MNXR96228

8. 2-oxoisovalerate dehydrogenase (acylating; 3-methyl-2-oxopentanoate), EC 1.2.1.25
   3-methyl-2-oxopentanoate + CoA + NAD+ => 2-methylbutanoyl-CoA(4-) + CO2 + NADH  (cytosol)
   MetaNetX MNXR79602

9. (S)-2-methylbutanoyl-CoA:oxygen 2,3-oxidoreductase, EC 1.3.8.1
   2 2-methylbutanoyl-CoA(4-) + O2 => 2 2-methylcrotonoyl-CoA(4-) + 2 H2O  (cytosol)
   Genes: A1YY_RS22060
   MetaNetX MNXR79601

10. Leucine Transaminase, EC 2.6.1.42, 2.6.1.6, 2.6.1.67
   2-Oxoglutarate + L-leucine <=> 4-methyl-2-oxopentanoate + L-glutamate  (cytosol)
   Genes: 1182724.3.3754_18.peg
   Rhea 18324; KEGG R01090; MetaNetX MNXR96229

11. 2-oxoisovalerate dehydrogenase (acylating; 4-methyl-2-oxopentaoate), EC 1.2.1.25
   4-methyl-2-oxopentanoate + CoA + NAD+ <=> CO2 + Isovaleryl-CoA + NADH  (cytosol)
   MetaNetX MNXR3955

12. 3 hydroxyisobutyrate dehydrogenase, EC 1.1.1.31
   3-hydroxy-2-methylpropanoate + NAD+ => 2-methyl-3-oxopropanoate + H+ + NADH  (cytosol)
   Genes: A1YY_RS11535 or A1YY_RS03850
   MetaNetX MNXR2960

13. (2R,3S)-3-methylmalate:NAD+ oxidoreductase
   D-erythro-3-Methylmalate + NAD+ => 2-Oxobutanoate + CO2 + NADH  (cytosol)
   Genes: 1182724.3.4466.peg

14. (S)-2-Aceto-2-hydroxybutanoate pyruvate-lyase (carboxylating), EC 2.2.1.6
   2-Oxobutanoate + Hydroxy ethyl Thiamin diphosphate <=> (S)-2-Aceto-2-hydroxybutanoate + Thiamine diphosphate  (cytosol)
   Genes: 1182724.3.3665_7.peg or 1182724.3.3666_6.peg or 1182724.3.3752_6.peg or 1182724.3.3753_7.peg or 1182724.3.4472_6.peg or 1182724.3.4473_7.peg
   MetaNetX MNXR79679

15. (S)-2-Aceto-2-hydroxybutanoate isomerase, EC 1.1.1.86, 5.4.99.3
   (S)-2-Aceto-2-hydroxybutanoate <=> (R)-3-Hydroxy-3-methyl-2-oxopentanoate  (cytosol)
   Genes: (WP_000024951.1 or A1YY_RS04185) or (A1YY_RS04185 or WP_000024951.1)
   MetaNetX MNXR76597

16. (R)-2,3-Dihydroxy-3-methylpentanoate:NADP+ oxidoreductase, EC 1.1.1.86
   (R)-2,3-Dihydroxy-3-methylpentanoate + NADP+ <=> (R)-3-Hydroxy-3-methyl-2-oxopentanoate + H+ + NADPH  (cytosol)
   Genes: (A1YY_RS04185 or WP_000024951.1) or (WP_000024951.1 or A1YY_RS04185)
   MetaNetX MNXR83171

17. ketol-acid reductoisomerase (2-Acetolactate), EC 1.1.1.86
   (S)-2-Aceto-2-hydroxybutanoate + H+ + NADPH <=> (R)-2,3-Dihydroxy-3-methylpentanoate + NADP+  (cytosol)
   Genes: 1182724.3.3758.peg

18. Dihydroxy-acid dehydratase (2,3-dihydroxy-3-methylpentanoate), EC 4.2.1.9
   (R)-2,3-Dihydroxy-3-methylpentanoate => 3-methyl-2-oxopentanoate + H2O  (cytosol)
   Genes: 1182724.3.3755.peg
   MetaNetX MNXR79704

19. pyruvatethiamin diphosphate acetaldehydetransferase, EC 2.2.1.6
   H+ + Pyruvate + Thiamine diphosphate => CO2 + Hydroxy ethyl Thiamin diphosphate  (cytosol)
   Genes: ((A1YY_RS04650 or A1YY_RS04215 or A1YY_RS00845) and (WP_001252744.1 or A1YY_RS04210 or A1YY_RS04655 or A1YY_RS00840)) or (WP_000003820.1 or A1YY_RS00675) or WP_000751627.1
   MetaNetX MNXR73600

20. 2-Acetolactate pyruvate-lyase (carboxylating), EC 2.2.1.6
   (S)-2-Acetolactate + Thiamine diphosphate <=> Hydroxy ethyl Thiamin diphosphate + Pyruvate  (cytosol)
   Genes: 1182724.3.3665_7.peg or 1182724.3.3666_6.peg or 1182724.3.3752_6.peg or 1182724.3.3753_7.peg or 1182724.3.4472_6.peg or 1182724.3.4473_7.peg
   MetaNetX MNXR70454

21. acetolactate synthase, EC 2.2.1.6
   H+ + 2 Pyruvate => (S)-2-Acetolactate + CO2  (cytosol)
   Genes: WP_000751627.1
   MetaNetX MNXR68259

22. (S)-2-Acetolactate isomerase, EC 5.4.99.3, 1.1.1.86
   (S)-2-Acetolactate <=> 2-Oxo-3-hydroxyisovalerate  (cytosol)
   Genes: 1182724.3.3758.peg
   MetaNetX MNXR74397

23. ketol-acid reductoisomerase (2,3-dihydroxy-3-methylbutanoate), EC 1.1.1.86
   (R)-2,3-Dihydroxy-3-methylbutanoate + NADP+ <=> 2-Oxo-3-hydroxyisovalerate + H+ + NADPH  (cytosol)
   Genes: 1182724.3.3758.peg
   MetaNetX MNXR74267

24. ketol-acid reductoisomerase (2,3-dihydroxy-3-methylbutanoate), EC 1.1.1.86
   (R)-2,3-Dihydroxy-3-methylbutanoate + NADP+ <=> (S)-2-Acetolactate + H+ + NADPH  (cytosol)
   Genes: 1182724.3.3758.peg
   MetaNetX MNXR69294

25. Lipoamide synthase, EC 1.2.4.1
   S-Acetyldihydrolipoamide + Thiamine diphosphate => Hydroxy ethyl Thiamin diphosphate + lipoamide  (cytosol)
   Genes: WP_000003820.1 or A1YY_RS00675
   MetaNetX MNXR79609

26. 3-isopropylmalate dehydrogenase (EC 1.1.1.85)
   3-Carboxy-2-hydroxy-4-methylpentanoate + NAD+ <=> 3-Carboxy-4-methyl-2-oxopentanoate + H+ + NADH  (cytosol)
   Genes: 1182724.3.4466.peg
   MetaNetX MNXR3132

27. 2-Oxo-4-methyl-3-carboxypentanoate decarboxylation, EC 1.1.1.85
   3-Carboxy-4-methyl-2-oxopentanoate + H+ => 4-methyl-2-oxopentanoate + CO2  (cytosol)
   MetaNetX MNXR3962

28. 3-isopropylmalate dehydratase, EC 4.2.1.33
   3-Carboxy-2-hydroxy-4-methylpentanoate <=> 2-Isopropylmaleate + H2O  (cytosol)
   Genes: 1182724.3.4464_16.peg or 1182724.3.4465_15.peg
   MetaNetX MNXR3134

29. 2-isopropylmalate hydratase, EC 4.2.1.33
   2-Isopropylmaleate + H2O <=> 3-Carboxy-3-hydroxy-4-methylpentanoate  (cytosol)
   Genes: 1182724.3.4464_16.peg or 1182724.3.4465_15.peg
   MetaNetX MNXR3133

30. 2-Methylacetyl-CoA thiolase, EC 2.3.1.16
   2-methylacetoacetyl-CoA(4-) + CoA => Acetyl-CoA + Propanoyl-CoA  (cytosol)
   Genes: A1YY_RS03855 or WP_001600765.1 or A1YY_RS11530 or A1YY_RS12110 or WP_000531924.1
   MetaNetX MNXR342

31. Methylmalonyl Coenzyme A Decarboxylase, EC 4.1.1.9
   H+ + (S)-methylmalonyl-CoA(5-) => CO2 + Propanoyl-CoA  (cytosol)
   Genes: A1YY_RS08625 or WP_000122080.1
   MetaNetX MNXR74464

32. (2R,3S)-2-methylmalyl-CoA hydro-lyase (2-methylfumaryl-CoA-forming)
   L-erythro-3-Methylmalyl-CoA <=> H2O + H+ + Mesaconyl-CoA  (cytosol)
   Genes: A1YY_RS11535 or A1YY_RS03850